Path2Models BMID000000142032: Reactions with no subsystem (part 4 of 5)
Organism: Rhodobacter sphaeroides (strain ATCC 17025 / ATH 2.4.3)
640 reactions and 471 genes.

- CO(2) + reduced ferredoxin + indol-3-ylacetyl-CoA(4-) ⇌ CoA + oxidized ferredoxin + 3-(indol-3-yl)pyruvate in the intracellular. 3-(indol-3-yl)pyruvate:ferredoxin oxidoreductase (decarboxylating,CoA-indole-acetylating) (EC 1.2.7.8), encoded by MetaCyc_GHE1_2224_MONOMER.
- CO(2) + 2 reduced ferredoxin + succinyl-CoA ⇌ CoA + 2 oxidized ferredoxin + 2-oxoglutarate in the intracellular. MNXR61480_i (EC 1.2.7.3), no gene assigned.
- H(+) + NADH(2-) + a trans-delta2-cis,cis-delta21,39-C58:3-[acp] ⇌ a cis,cis-delta21,39-C58:2-[acp] + NAD(+) in the intracellular. MNXR64077_i (EC 1.3.1.-), encoded by MetaCyc_GHE1_2379_MONOMER or MetaCyc_GHE1_4021_MONOMER.
- H(+) + NADH(2-) + a trans-delta2-cis,cis-delta17,29-C48:3-[acp] ⇌ a cis,cis-delta17,29-C48:2-[acp] + NAD(+) in the intracellular. MNXR64083_i (EC 1.3.1.-), encoded by MetaCyc_GHE1_2379_MONOMER or MetaCyc_GHE1_4021_MONOMER.
- H(+) + NADH(2-) + a trans-delta2-cis,cis-delta5,23-C42:3-[acp] ⇌ a cis,cis-delta5,23-C42:2-[acp] + NAD(+) in the intracellular. MNXR64036_i (EC 1.3.1.-), encoded by MetaCyc_GHE1_2379_MONOMER or MetaCyc_GHE1_4021_MONOMER.
- H(+) + NADH(2-) + a trans hexadecenoyl-[acp] ⇌ a palmitoyl-[acp] + NAD(+) in the intracellular. MNXR23954_i (EC 1.3.1.9), no gene assigned.
- H(+) + NADH(2-) + a trans-delta2-cis,cis-delta7,25-C44:3-[acp] ⇌ a cis,cis-delta7,25-C44:2-[acp] + NAD(+) in the intracellular. MNXR64063_i (EC 1.3.1.-), encoded by MetaCyc_GHE1_2379_MONOMER or MetaCyc_GHE1_4021_MONOMER.
- H(+) + NADH(2-) + a trans-delta2-cis-delta11-C30:2-[acp] ⇌ a cis-delta11-C30:1-[acp] + NAD(+) in the intracellular. MNXR64032_i (EC 1.3.1.-), encoded by MetaCyc_GHE1_2379_MONOMER or MetaCyc_GHE1_4021_MONOMER.
- H(+) + NADH(2-) + a trans-delta2-cis,cis-delta19,37-C56:3-[acp] ⇌ NAD(+) + a cis,cis-delta19-37-C56:2-[acp] in the intracellular. MNXR64064_i (EC 1.3.1.-), encoded by MetaCyc_GHE1_2379_MONOMER or MetaCyc_GHE1_4021_MONOMER.
- H(+) + NADH(2-) + a trans-delta2-cis,cis-delta13,25-C44:3-[acp] ⇌ a cis,cis-delta13,25-C44:2-[acp] + NAD(+) in the intracellular. MNXR64049_i (EC 1.3.1.-), encoded by MetaCyc_GHE1_2379_MONOMER or MetaCyc_GHE1_4021_MONOMER.
- H(+) + NADH(2-) + a trans-delta2-cis-delta13-C32:2-[acp] ⇌ a cis-delta13-C32:1-[acp] + NAD(+) in the intracellular. MNXR64044_i (EC 1.3.1.-), encoded by MetaCyc_GHE1_2379_MONOMER or MetaCyc_GHE1_4021_MONOMER.
- H(+) + NADH(2-) + a trans-delta2-cis-cis-delta7-19-C38:3-[acp] ⇌ a cis,cis-delta7,19-C38:2-[acp] + NAD(+) in the intracellular. MNXR64050_i (EC 1.3.1.-), encoded by MetaCyc_GHE1_2379_MONOMER or MetaCyc_GHE1_4021_MONOMER.
- H(+) + NADH(2-) + a trans-delta2-cis,cis-delta11,23-C42:3-[acp] ⇌ a cis,cis-delta11,23-C42:2-[acp] + NAD(+) in the intracellular. MNXR64028_i (EC 1.3.1.-), encoded by MetaCyc_GHE1_2379_MONOMER or MetaCyc_GHE1_4021_MONOMER.
- H(+) + NADH(2-) + a trans-delta2-cis,cis-delta19,31-C50:3-[acp] ⇌ a cis,cis-delta19,31-C50:2-[acp] + NAD(+) in the intracellular. MNXR64013_i (EC 1.3.1.-), encoded by MetaCyc_GHE1_2379_MONOMER or MetaCyc_GHE1_4021_MONOMER.
- H(+) + NADH(2-) + a trans tetradec-2-enoyl-[acp] ⇌ a myristoyl-[acp] + NAD(+) in the intracellular. MNXR23953_i (EC 1.3.1.9), no gene assigned.
- H(+) + NADH(2-) + a trans-delta2-cis,cis-delta13,31-C50:3-[acp] ⇌ a cis,cis-delta13,31-C50:2-[acp] + NAD(+) in the intracellular. MNXR64014_i (EC 1.3.1.-), encoded by MetaCyc_GHE1_2379_MONOMER or MetaCyc_GHE1_4021_MONOMER.
- H(+) + NADH(2-) + a trans-delta2-cis-delta15-C34:2-[acp] ⇌ a cis-delta15-C34:1-[acp] + NAD(+) in the intracellular. MNXR64057_i (EC 1.3.1.-), encoded by MetaCyc_GHE1_2379_MONOMER or MetaCyc_GHE1_4021_MONOMER.
- H(+) + NADH(2-) + a trans-delta2-cis,cis-5,17-C36:3-[acp] ⇌ a cis,cis-delta5,17-C36:2-[acp] + NAD(+) in the intracellular. MNXR64027_i (EC 1.3.1.-), encoded by MetaCyc_GHE1_2379_MONOMER or MetaCyc_GHE1_4021_MONOMER.
- H(+) + NADH(2-) + a trans-delta2-cis,cis-delta11,29-C48:3-[acp] ⇌ a cis,cis-delta11,29-C48:2-[acp] + NAD(+) in the intracellular. MNXR64089_i (EC 1.3.1.-), encoded by MetaCyc_GHE1_2379_MONOMER or MetaCyc_GHE1_4021_MONOMER.
- H(+) + NADH(2-) + a trans dodec-2-enoyl-[acp] ⇌ a dodecanoyl-[acp] + NAD(+) in the intracellular. MNXR23952_i (EC 1.3.1.9), no gene assigned.
- H(+) + NADH(2-) + a trans-delta2-cis-delta5-C24:2-[acp] ⇌ a cis-delta5-C24:1-[acp] + NAD(+) in the intracellular. MNXR64022_i (EC 1.3.1.-), encoded by MetaCyc_GHE1_2379_MONOMER or MetaCyc_GHE1_4021_MONOMER.
- H(+) + NADH(2-) + a trans-delta2-cis-delta7-C26:2-[acp] ⇌ a cis-delta7-C26:1-[acp] + NAD(+) in the intracellular. MNXR64054_i (EC 1.3.1.-), encoded by MetaCyc_GHE1_2379_MONOMER or MetaCyc_GHE1_4021_MONOMER.
- H(+) + NADH(2-) + a trans-delta2-cis,cis-delta15,33-C52:3-[acp] ⇌ a cis,cis-delta15,33-C52:2-[acp] + NAD(+) in the intracellular. MNXR64019_i (EC 1.3.1.-), encoded by MetaCyc_GHE1_2379_MONOMER or MetaCyc_GHE1_4021_MONOMER.
- H(+) + NADH(2-) + a trans-delta2-cis,cis-delta9,27-C46:3-[acp] ⇌ a cis,cis-delta9,27-C46:2-[acp] + NAD(+) in the intracellular. MNXR64078_i (EC 1.3.1.-), encoded by MetaCyc_GHE1_2379_MONOMER or MetaCyc_GHE1_4021_MONOMER.
- H(+) + NADH(2-) + a trans-delta2-cis,cis-9,21-C40:3-[acp] ⇌ a cis,cis-delta9,21-C40:2-[acp] + NAD(+) in the intracellular. MNXR64067_i (EC 1.3.1.-), encoded by MetaCyc_GHE1_2379_MONOMER or MetaCyc_GHE1_4021_MONOMER.
- H(+) + NADH(2-) + a trans-Δ2-decenoyl-[acp] ⇌ a decanoyl-[acp] + NAD(+) in the intracellular. MNXR23951_i (EC 1.3.1.9), no gene assigned.
- H(+) + NADH(2-) + an [apo BCAA dehydrogenase E2 protein] N6-lipoyl-L-lysine ⇌ an [apo BCAA dehydrogenase E2 protein] N6-dihydrolipoyl-L-lysine + NAD(+) in the intracellular. MNXR22918_i (EC 1.8.1.4), encoded by MetaCyc_GHE1_1404_MONOMER or MetaCyc_GHE1_3174_MONOMER.
- H(+) + NADH(2-) + a crotonyl-[acp] ⇌ a butyryl-[acp] + NAD(+) in the intracellular. MNXR23948_i (EC 1.3.1.9), no gene assigned.
- H(+) + an enoylpimelyl-[acp] methyl ester + NADPH ⇌ a pimelyl-[acp] methyl ester + NADP(+) in the intracellular. MNXR21512_i (EC 1.3.1.10), encoded by MetaCyc_GHE1_2379_MONOMER or MetaCyc_GHE1_4021_MONOMER.
- H(+) + diphosphate(3-) + N-acetylmuramoyl-L-alanyl-D-isoglutaminyl-N-(β-D-asparaginyl)-L-lysyl-D-alanyl-D-alanine-diphosphoundecaprenyl-N-acetylglucosamine + AMP ⇌ N-acetylmuramoyl-L-alanyl-D-isoglutaminyl-N-(β-D-asparatyl)-L-lysyl-D-alanyl-D-alanine-diphosphoundecaprenyl-N-acetylglucosamine + NH4(+) + ATP in the intracellular. MNXR21397_i (EC 6.3.1.-), encoded by MetaCyc_GHE1_3292_MONOMER.
- 2 H(+) + dioxygen + L-tryptophan zwitterion ⇌ N-formylkynurenine in the intracellular. MNXR37809_i (EC 1.13.11.11, 1.13.11.52), no gene assigned.
- H2O + octan-1-ol + an oxidized rubredoxin ⇌ dioxygen + octane + a reduced rubredoxin in the intracellular. Octane,reduced-rubredoxin:oxygen 1-oxidoreductase (EC 1.14.15.3), encoded by MetaCyc_GHE1_1395_MONOMER.
- H(+) + isobutyryl-CoA + FAD ⇌ H(+) + FADH2 + methylacrylyl-CoA in the intracellular. MNXR62024_i (EC 1.3.8.-), encoded by MetaCyc_GHE1_3340_MONOMER.
- H2O + methylacrylyl-CoA ⇌ 3-hydroxy-2-methylpropanoyl-CoA(4-) in the intracellular. MNXR62029_i (EC 4.2.1.17), encoded by MetaCyc_GHE1_1130_MONOMER or MetaCyc_GHE1_3335_MONOMER.
- H(+) + CoA + 3-hydroxy-2-isobutyrate ⇌ 3-hydroxy-2-methylpropanoyl-CoA(4-) + H2O in the intracellular. 3-Hydroxy-2-methylpropanoyl-CoA hydrolase (EC 3.1.2.4), encoded by MetaCyc_GHE1_2664_MONOMER.
- diphosphate(3-) + RNA ⇌ RNA + ribonucleoside triphosphate in the intracellular. MNXR14612_i (EC 2.7.7.48, 2.7.7.6), encoded by MetaCyc_GHE1_3837_MONOMER or MetaCyc_GHE1_3868_MONOMER or MetaCyc_GHE1_3869_MONOMER or MetaCyc_GHE1_3904_MONOMER.
- RNA + H2O ⇌ a 3' phosphooligonucleotide + nucleoside 3'-phosphate in the intracellular. MNXR61660_i (EC 3.1.27.1, 3.1.27.5), encoded by MetaCyc_GHE1_2045_MONOMER.
- RNA + ribonucleoside diphosphate ⇌ RNA + phosphate in the intracellular. MNXR17217_i (EC 2.7.7.56, 2.7.7.8), encoded by MetaCyc_GHE1_4245_MONOMER or MetaCyc_GHE1_3985_MONOMER.
- H(+) + ATP + ribonucleoside diphosphate ⇌ ribonucleoside triphosphate + ADP in the intracellular. ATP:nucleoside-diphosphate phosphotransferase (EC 2.7.4.6), encoded by MetaCyc_GHE1_2455_MONOMER.
- H2O + ribonucleoside triphosphate ⇌ H(+) + diphosphate(3-) + a nucleoside monophosphate in the intracellular. MNXR36946_i (EC 3.6.1.19), encoded by MetaCyc_GHE1_2437_MONOMER.
- a tRNA precursor with a 5' extension and a short 3' extension ⇌ a tRNA precursor with a 5' extension + a nucleoside monophosphate in the intracellular. MNXR38001_i (EC 3.1.13.5), encoded by MetaCyc_GHE1_4394_MONOMER.
- a tRNA precursor with a 5' extension and a long 3' trailer ⇌ a tRNA precursor with a 5' extension + a nucleoside monophosphate in the intracellular. MNXR37944_i (EC 3.1.13.1), encoded by MetaCyc_GHE1_1380_MONOMER.
- ribonucleoside diphosphate + a tRNA precursor with a 5' extension ⇌ a tRNA precursor with a 5' extension and a short 3' extension + phosphate in the intracellular. MNXR37999_i (EC 2.7.7.56), encoded by MetaCyc_GHE1_3985_MONOMER.
- a polycistronic tRNA precursor ⇌ a tRNA precursor with a 5' extension and a short 3' extension + a polycistronic tRNA precursor in the intracellular. MNXR24313_i (EC 3.1.26.12), encoded by MetaCyc_GHE1_2045_MONOMER.
- a tRNA precursor with a 5' extension and a long 3' trailer ⇌ a tRNA precursor with a 5' extension and a short 3' extension + a nucleoside monophosphate in the intracellular. MNXR37998_i (EC 3.1.13.1), encoded by MetaCyc_GHE1_2045_MONOMER or MetaCyc_GHE1_1380_MONOMER.
- a tRNA precursor with a 5' extension and a short 3' extension ⇌ a single-stranded RNA + a tRNA precursor with a short 3' extension in the intracellular. MNXR19665_i (EC 3.1.26.5), encoded by MetaCyc_GHE1_1399_MONOMER or MetaCyc_GHE1_2045_MONOMER.
- RNase III mRNA processing substrate ⇌ RNase III processing product mRNA + 2 a single-stranded RNA in the intracellular. MNXR19663_i (EC 3.1.26.3), encoded by MetaCyc_GHE1_2045_MONOMER or MetaCyc_GHE1_3898_MONOMER.
- 5S rRNA + 2 a single-stranded RNA ⇌ 9S rRNA in the intracellular. MNXR24322_i (EC 3.1.26.12), encoded by MetaCyc_GHE1_2045_MONOMER.
- a tRNA precursor with a 5' extension ⇌ a single-stranded RNA + an uncharged tRNA in the intracellular. MNXR24308_i (EC 3.1.26.5), encoded by MetaCyc_GHE1_2045_MONOMER.
- RNase E mRNA processing substrate ⇌ RNase E processing product mRNA + a single-stranded RNA in the intracellular. MNXR24321_i (EC 3.1.26.12), encoded by MetaCyc_GHE1_2045_MONOMER.
- RNase G degradation substrate mRNA ⇌ 2 a single-stranded RNA in the intracellular. MNXR24323_i (EC 3.1.26.12), encoded by MetaCyc_GHE1_2045_MONOMER.
- RNase E degradation substrate mRNA ⇌ a single-stranded RNA in the intracellular. MNXR19661_i (EC 3.1.26.12), encoded by MetaCyc_GHE1_2045_MONOMER.
- a tRNA precursor with a short 3' extension ⇌ an uncharged tRNA + a nucleoside monophosphate in the intracellular. MNXR38002_i (EC 3.1.13.5), encoded by MetaCyc_GHE1_4394_MONOMER.
- ribonucleoside diphosphate + an uncharged tRNA ⇌ a tRNA precursor with a short 3' extension + phosphate in the intracellular. MNXR38000_i (EC 2.7.7.56), encoded by MetaCyc_GHE1_3985_MONOMER.
- a nucleoside monophosphate ⇌ mutated tRNA in the intracellular. MNXR38004_i (EC 3.1.13.1), encoded by MetaCyc_GHE1_1380_MONOMER.
- a nucleoside monophosphate ⇌ RNase II degradation substrate mRNA in the intracellular. MNXR36848_i (EC 3.1.13.1), encoded by MetaCyc_GHE1_2045_MONOMER or MetaCyc_GHE1_1380_MONOMER.
- H2O + a RNA-DNA hybrid ⇌ DNA + a nucleoside monophosphate in the intracellular. MNXR61655_i (EC 3.1.26.4), encoded by MetaCyc_GHE1_1397_MONOMER or MetaCyc_GHE1_1484_MONOMER.
- H2O + single-stranded DNA ⇌ a single-stranded oligodeoxyribonucleotide + a nucleoside monophosphate in the intracellular. MNXR61637_i (EC 3.1.11.6), encoded by MetaCyc_GHE1_4117_MONOMER or MetaCyc_GHE1_1963_MONOMER.
- a nucleoside monophosphate + polynucleotide ⇌ a tRNA precursor in the intracellular. MNXR61640_i (EC 3.1.13.5), encoded by MetaCyc_GHE1_4394_MONOMER.
- DNA + 2,6-diamino-5-formamido-4-hydroxypyrimidine ⇌ a DNA containing ring-opened 7-methylguanine + H2O in the intracellular. MNXR36914_i (EC 3.2.2.23), encoded by MetaCyc_GHE1_3919_MONOMER.
- 2'-deoxyribonucleoside triphosphate + DNA ⇌ diphosphate(3-) + DNA in the intracellular. Deoxynucleoside triphosphate:DNA deoxynucleotidyltransferase (EC 2.7.7.31, 2.7.7.49, 2.7.7.7), encoded by MetaCyc_GHE1_2649_MONOMER or MetaCyc_GHE1_3406_MONOMER or MetaCyc_GHE1_4463_MONOMER or MetaCyc_GHE1_1263_MONOMER or MetaCyc_GHE1_1333_MONOMER or MetaCyc_GHE1_1530_MONOMER or MetaCyc_GHE1_1832_MONOMER or MetaCyc_GHE1_1850_MONOMER or MetaCyc_GHE1_1885_MONOMER or MetaCyc_GHE1_4000_MONOMER or MetaCyc_GHE1_4135_MONOMER.
- DNA + an alkylated nucleobase ⇌ an alkylated DNA + H2O in the intracellular. MNXR61738_i (EC 3.2.2.21), encoded by MetaCyc_GHE1_3221_MONOMER.
- 4-hydroxybenzoate + a polyisoprenyl diphosphate ⇌ diphosphate(3-) + a 4-hydroxy-3-polyprenylbenzoate in the intracellular. MNXR21421_i (EC 2.5.1.39), encoded by MetaCyc_GHE1_1547_MONOMER.
- 2 diphosphate(3-) + c-di-GMP(2-) ⇌ 2 GTP in the intracellular. GTP:GTP guanylyltransferase (EC 2.7.7.65), encoded by MetaCyc_GHE1_2294_MONOMER or MetaCyc_GHE1_3655_MONOMER or MetaCyc_GHE1_3660_MONOMER.
- H(+) + diphosphate(3-) + GTP ⇌ H(+) + guanosine 3'-diphosphate 5'-triphosphate + H2O in the intracellular. MNXR63945_i (EC 3.1.7.2), encoded by MetaCyc_GHE1_3903_MONOMER.
- 2 H(+) + diphosphate(3-) + AMP + a [tRNAIle2]-2-lysidine34 ⇌ a [tRNAIle2]-cytidine34 + ATP + L-lysinium(1+) in the intracellular. MNXR63196_i (EC 6.3.4.19), encoded by MetaCyc_GHE1_1894_MONOMER.
- H(+) + a 1,2-diacylglycerol-3-phosphate + CTP(3-) ⇌ diphosphate(3-) + a CDP-2,3,4-saturated-diacylglycerol in the intracellular. MNXR63932_i (EC 2.7.7.41), encoded by MetaCyc_GHE1_3477_MONOMER.
- H(+) + diphosphate(3-) + 3-decaprenyl-4-hydroxybenzoate ⇌ 4-hydroxybenzoate + all-trans-decaprenyl diphosphate in the intracellular. MNXR56197_i (EC 2.5.1.39), no gene assigned.
- 4-hydroxybenzoate + all-trans-Heptaprenyl diphosphate ⇌ diphosphate(3-) + 3-heptaprenyl-4-hydroxybenzoate in the intracellular. MNXR63715_i (EC 2.5.1.39), no gene assigned.
- a carboxy-adenylated small subunit of molybdopterin synthase + diphosphate(3-) ⇌ a small subunit of molybdopterin synthase + ATP in the intracellular. MNXR21418_i (EC 2.7.7.80), no gene assigned.
- diphosphate(3-) + a uridylylated PII protein ⇌ a PII protein + UTP (3-) in the intracellular. MNXR24870_i (EC 2.7.7.59), encoded by MetaCyc_GHE1_1798_MONOMER.
- H(+) + 2 H(+) + UMP(2-) + 2 phosphate ⇌ UTP (3-) + 2 H2O in the intracellular. MNXR14429_i (EC 3.1.3.2, 3.6.1.29, 3.6.1.5), no gene assigned.
- H2O + an oxidized flavodoxin + dUTP(3-) ⇌ UTP (3-) + a reduced flavodoxin in the intracellular. MNXR24364_i, no gene assigned.
- H2O + dCTP(3-) + an oxidized flavodoxin ⇌ a reduced flavodoxin + CTP(3-) in the intracellular. MNXR24363_i, no gene assigned.
- H2O + dGTP(3-) + an oxidized flavodoxin ⇌ a reduced flavodoxin + GTP in the intracellular. MNXR24366_i, no gene assigned.
- H2O + dATP + an oxidized flavodoxin ⇌ ATP + a reduced flavodoxin in the intracellular. MNXR24365_i, no gene assigned.
- 2 H2O + CTP(3-) ⇌ H(+) + 2 H(+) + CMP + 2 phosphate in the intracellular. MNXR9881_i (EC 3.6.1.5), no gene assigned.
- a biotinylated [BCCP monomer] + diphosphate(3-) + AMP ⇌ a [biotin-carboxyl-carrier protein monomer] + ATP + biotin in the intracellular. MNXR20176_i (EC 6.3.4.15), encoded by MetaCyc_GHE1_3317_MONOMER.
- ATP + a glutamine synthase ⇌ diphosphate(3-) + adenylyl-glutamine synthase in the intracellular. MNXR20434_i (EC 2.7.7.42), encoded by MetaCyc_GHE1_2506_MONOMER.
- a polycistronic tRNA precursor ⇌ a polycistronic tRNA precursor + a tRNA precursor with a 5' extension and a long 3' trailer in the intracellular. MNXR24306_i (EC 3.1.26.12), encoded by MetaCyc_GHE1_2045_MONOMER.
- H(+) + urea + L-canaline ⇌ L-canavanine + H2O in the intracellular. MNXR22554_i (EC 3.5.3.1), encoded by MetaCyc_GHE1_2496_MONOMER.
- L-canavanine + fumarate(2-) ⇌ canavaninosuccinate in the intracellular. MNXR22505_i (EC 4.3.2.1), encoded by MetaCyc_GHE1_3772_MONOMER.
- pyruvate + 3'-phospho-L-histidine ⇌ a [protein]-L-histidine + phosphoenolpyruvate in the intracellular. MNXR61613_i (EC 2.7.3.9), encoded by MetaCyc_GHE1_1939_MONOMER or MetaCyc_GHE1_1966_MONOMER.
- H(+) + a protein N-phospho-L-histidine + ADP ⇌ ATP + a [protein]-L-histidine in the intracellular. MNXR19579_i (EC 2.7.13.3), encoded by MetaCyc_GHE1_3257_MONOMER or MetaCyc_GHE1_299_MONOMER or MetaCyc_GHE1_1345_MONOMER or MetaCyc_GHE1_2434_MONOMER or MetaCyc_GHE1_4374_MONOMER.
- (5-hydroxyindol-3-yl)acetaldehyde + L-cysteine zwitterion ⇌ 5-hydroxyindole thiazolidine carboxylate + H2O in the intracellular. MNXR21031_i, no gene assigned.
- H(+) + HSO(3)(-) ⇌ HSO(3)(-) in the intracellular. MNXR23192_i, no gene assigned.
- L-methionine zwitterion + thioredoxin disulfide + H2O ⇌ L-methionine (S)-S-oxide zwitterion + thioredoxin in the intracellular. RXN-8669, encoded by MetaCyc_GHE1_2554_MONOMER or MetaCyc_GHE1_3234_MONOMER.
- thioredoxin + ribonucleoside diphosphate ⇌ thioredoxin disulfide + H2O + 2'-deoxyribonucleoside diphosphate in the intracellular. 2'-Deoxyribonucleoside diphosphate:oxidized-thioredoxin 2'-oxidoreductase (EC 1.17.4.1), encoded by MetaCyc_GHE1_2261_MONOMER.
- thioredoxin + a protein-L-methionine-(S)-S-oxide ⇌ thioredoxin disulfide + H2O + L-methionine zwitterion in the intracellular. MNXR63596_i (EC 1.8.4.11), encoded by MetaCyc_GHE1_2554_MONOMER or MetaCyc_GHE1_3234_MONOMER.
- thioredoxin ⇌ thioredoxin disulfide + 2 e(-) in the intracellular. MNXR64198_i, no gene assigned.
- CoA + O-succinyl-L-homoserinate(1-) ⇌ L-homoserine zwitterion + succinyl-CoA in the intracellular. MNXR61980_i (EC 2.3.1.46), encoded by MetaCyc_GHE1_3493_MONOMER.
- H(+) + CoA + succinate(2-) + GTP ⇌ GDP(2-) + phosphate + succinyl-CoA in the intracellular. MNXR64188_i (EC 6.2.1.4), encoded by MetaCyc_GHE1_1408_MONOMER.
- ADP + phosphate + succinyl-CoA ⇌ CoA + succinate(2-) + ATP in the intracellular. MNXR64187_i (EC 6.2.1.5), encoded by MetaCyc_GHE1_1408_MONOMER or MetaCyc_GHE1_1409_MONOMER.
- acetoacetate + succinyl-CoA ⇌ succinate(2-) + acetoacetyl-CoA in the intracellular. MNXR64155_i (EC 2.8.3.5), encoded by MetaCyc_GHE1_4434_MONOMER or MetaCyc_GHE1_4435_MONOMER.
- 3-oxo monocarboxylic acid + succinyl-CoA ⇌ 3-oxo-fatty acyl-CoA(4-) + succinate(2-) in the intracellular. MNXR61630_i (EC 2.8.3.5), encoded by MetaCyc_GHE1_4434_MONOMER or MetaCyc_GHE1_4435_MONOMER.
- H2O + (S)-2,3,4,5-tetrahydrodipicolinate(2-) + succinyl-CoA ⇌ CoA + L-2-succinylamino-6-oxoheptanedioate(3-) in the intracellular. MNXR64196_i (EC 2.3.1.117), encoded by MetaCyc_GHE1_1376_MONOMER.
- (R)-methylmalonyl-CoA ⇌ succinyl-CoA in the intracellular. MNXR62033_i (EC 5.4.99.2), encoded by MetaCyc_GHE1_3627_MONOMER or MetaCyc_GHE1_4335_MONOMER.
- H(+) + CoA + N(2)-(3-carboxylatopropionyl)-L-arginine(1-) ⇌ L-argininium(1+) + succinyl-CoA in the intracellular. MNXR61879_i (EC 2.3.1.109), no gene assigned.
- H(+) + guanosine 3',5'-bis(diphosphate) + AMP ⇌ ATP + GDP(2-) in the intracellular. MNXR55552_i (EC 2.7.6.5), encoded by MetaCyc_GHE1_3903_MONOMER.
- H2O + dGDP + an oxidized NrdH glutaredoxin-like protein ⇌ GDP(2-) + a reduced NrdH glutaredoxin-like protein in the intracellular. MNXR63988_i (EC 1.17.4.-), no gene assigned.
- CDP + an oxidized NrdH glutaredoxin-like protein ⇌ H2O + dCDP + a reduced NrdH glutaredoxin-like protein in the intracellular. MNXR62119_i (EC 1.17.4.-), no gene assigned.
- H2O + dADP + an oxidized NrdH glutaredoxin-like protein ⇌ ADP + a reduced NrdH glutaredoxin-like protein in the intracellular. MNXR63987_i (EC 1.17.4.-), no gene assigned.
- UDP + a reduced NrdH glutaredoxin-like protein ⇌ H2O + dUDP + an oxidized NrdH glutaredoxin-like protein in the intracellular. MNXR63986_i (EC 1.17.4.-), no gene assigned.
- keto-D-fructuronate ⇌ D-glucuronate in the intracellular. MNXR61965_i (EC 5.3.1.12), encoded by MetaCyc_GHE1_3739_MONOMER.
- Ubiquinone-8 + sn-glycerol 3-phosphate(2-) ⇌ ubiquinol-8 + glycerone phosphate in the intracellular. MNXR55516_i (EC 1.1.5.3, 1.1.99.5), encoded by MetaCyc_GHE1_2536_MONOMER.
- glycerone phosphate + an electron-transfer-related quinol ⇌ an electron-transfer-related quinone + sn-glycerol 3-phosphate(2-) in the intracellular. MNXR49865_i (EC 1.1.5.3), encoded by MetaCyc_GHE1_2536_MONOMER.
- sn-glycerol 1-phosphate(2-) + a diacylglycerol prolipoprotein ⇌ a prolipoprotein + sn-glycerol 3-phosphate(2-) in the intracellular. MNXR63856_i, encoded by MetaCyc_GHE1_1590_MONOMER.
- H2O + 1,2-diacyl-sn-glycerol ⇌ H(+) + 2-acylglycerol + fatty acid anion in the intracellular. 1,2-Diacyl-sn-glycerol acylhydrolase (EC 3.1.1.-, 3.1.1.3), no gene assigned.
- 2-acylglycerol ⇌ a monoacylglycerol in the intracellular. MNXR63184_i, no gene assigned.
- H(+) + AMP + Thiamine diphosphate ⇌ ATP + thiamine(1+) in the intracellular. MNXR57101_i (EC 2.7.6.2), encoded by MetaCyc_GHE1_2207_MONOMER.
- H2O + thiamine(1+) monophosphate(2-) ⇌ thiamine(1+) + phosphate in the intracellular. MNXR5047_i (EC 3.1.3.2), encoded by MetaCyc_GHE1_547_MONOMER.
- H(+) + ascorbate + L-dehydroascorbate ⇌ 2 Ascorbate radical in the intracellular. MNXR57496_i (EC 1.11.1.11), no gene assigned.
- 2 H2O + 2 Ascorbate radical ⇌ 2 H(+) + 2 ascorbate + hydrogen peroxide in the intracellular. MNXR56782_i (EC 1.11.1.11), no gene assigned.
- H(+) + 2 ascorbate + hydrogen peroxide ⇌ ascorbate + 2 H2O + L-dehydroascorbate in the intracellular. MNXR22154_i (EC 1.11.1.11), no gene assigned.
- H(+) + H2O + L-dehydroascorbate ⇌ dehydroascorbate (bicyclic form) in the intracellular. MNXR22392_i, no gene assigned.
- H(+) + 2,3-diketogulonate ⇌ dehydroascorbate (bicyclic form) in the intracellular. MNXR22391_i, no gene assigned.
- 3 H(+) + cyclic-2,3-O-oxalyl-L-threonate ⇌ dehydroascorbate (bicyclic form) in the intracellular. MNXR22397_i, no gene assigned.
- 3 H(+) + L-threonate + oxalate(2-) ⇌ hydrogen peroxide + dehydroascorbate (bicyclic form) in the intracellular. MNXR22393_i, no gene assigned.
- H2O + N-substituted aminoacyl-tRNA ⇌ an N-substituted amino acid + polynucleotide in the intracellular. MNXR61873_i (EC 3.1.1.29), encoded by MetaCyc_GHE1_1681_MONOMER.
- polynucleotide ⇌ tRNA containing 5,6-dihydrouridine in the intracellular. MNXR63853_i, encoded by MetaCyc_GHE1_1650_MONOMER.
- protein polypeptide chain + Arg-tRNA(Arg) ⇌ tRNA(Arg) + a [protein]-L-arginine in the intracellular. MNXR61880_i (EC 2.3.2.8), encoded by MetaCyc_GHE1_2503_MONOMER.
- ATP + protein polypeptide chain ⇌ a phosphoprotein + ADP in the intracellular. ATP:protein phosphotransferase (EC 2.7.1.13, 2.7.11.1, 2.7.11.10, 2.7.11.11, 2.7.11.12, 2.7.11.13, 2.7.11.17, 2.7.11.21, 2.7.11.22, 2.7.11.24, 2.7.11.25, 2.7.11.30, 2.7.11.8, 2.7.11.9, 2.7.12.1, 2.7.12.2), encoded by MetaCyc_GHE1_3291_MONOMER or MetaCyc_GHE1_3890_MONOMER or MetaCyc_GHE1_737_MONOMER.
- H2O + an all-trans-retinyl ester ⇌ oleate + all-trans-retinol in the intracellular. MNXR22237_i (EC 3.1.1.1), encoded by MetaCyc_GHE1_4449_MONOMER.
- H2O + a dietary all-trans-retinyl ester ⇌ oleate + all-trans-retinol in the intracellular. MNXR62631_i (EC 3.1.1.3), encoded by MetaCyc_GHE1_2978_MONOMER or MetaCyc_GHE1_4069_MONOMER.
- (6S)-5,6,7,8-tetrahydrofolate + N-formylmethionyl-tRNA(fMet) ⇌ 10-formyltetrahydrofolate(2-) + L-methionyl-tRNA(fMet) in the intracellular. MNXR62026_i (EC 2.1.2.9), encoded by MetaCyc_GHE1_1481_MONOMER.
- isocitrate(3-) ⇌ citrate in the intracellular. citrate hydroxymutase (EC 4.2.1.3), encoded by Rsph17025_0464.
- (2S)-2-isopropylmalate(2-) ⇌ (2R,3S)-3-isopropylmalate(2-) in the intracellular. 3-isopropylmalate dehydratase (EC 4.2.1.33), encoded by Rsph17025_0158 or Rsph17025_0159 or MetaCyc_GHE1_1488_MONOMER or MetaCyc_GHE1_1489_MONOMER.
- beta-D-glucose 1-phosphate(2-) ⇌ alpha-D-glucose 1-phosphate(2-) in the intracellular. MNXR37313_i, no gene assigned.
- a long-linear glucan + phosphate ⇌ a long-linear glucan + alpha-D-glucose 1-phosphate(2-) in the intracellular. MNXR37629_i (EC 2.4.1.1), encoded by MetaCyc_GHE1_2460_MONOMER.
- H2O + a long-linear glucan ⇌ a short glucan in the intracellular. MNXR22480_i (EC 3.2.1.1), encoded by MetaCyc_GHE1_1359_MONOMER or MetaCyc_GHE1_3112_MONOMER or MetaCyc_GHE1_4305_MONOMER.
- a long-linear glucan + alpha-D-glucose ⇌ a short glucan in the intracellular. MNXR22483_i (EC 2.4.1.25), encoded by MetaCyc_GHE1_3107_MONOMER.
- alpha-maltotetraose + alpha-D-glucose 1-phosphate(2-) ⇌ glycogen + phosphate in the intracellular. MNXR37145_i (EC 2.4.1.1), encoded by MetaCyc_GHE1_2460_MONOMER.
- H2O + glycogen ⇌ linear maltodextrin in the intracellular. MNXR63227_i (EC 3.2.1.68), encoded by MetaCyc_GHE1_3109_MONOMER.
- linear maltodextrin ⇌ a maltooligosyl-trehalose in the intracellular. MNXR61837_i (EC 5.4.99.15), encoded by MetaCyc_GHE1_3106_MONOMER.
- alpha,alpha-trehalose + linear maltodextrin ⇌ a maltooligosyl-trehalose in the intracellular. MNXR61690_i (EC 3.2.1.141), encoded by MetaCyc_GHE1_1359_MONOMER or MetaCyc_GHE1_3108_MONOMER or MetaCyc_GHE1_3112_MONOMER or MetaCyc_GHE1_4305_MONOMER.
- linear maltodextrin + alpha-D-glucose ⇌ linear maltodextrin + beta-maltose in the intracellular. MNXR62566_i (EC 2.4.1.25), encoded by MetaCyc_GHE1_3107_MONOMER.
- linear maltodextrin + phosphate ⇌ linear maltodextrin + alpha-D-glucose 1-phosphate(2-) in the intracellular. 1,4-alpha-D-Glucan:orthophosphate alpha-D-glucosyltransferase (EC 2.4.1.1), encoded by MetaCyc_GHE1_2460_MONOMER.
- starch + H2O ⇌ D-glucopyranose + linear maltodextrin + beta-maltose in the intracellular. MNXR62565_i (EC 3.2.1.-), encoded by MetaCyc_GHE1_1359_MONOMER or MetaCyc_GHE1_3112_MONOMER or MetaCyc_GHE1_4305_MONOMER.